# Proteasome - Mycobacterium avium subsp. paratuberculosis E1
KEGG pathway mavi03050
Organism: Mycobacterium avium subsp. paratuberculosis E1 (Prokaryotes > Bacteria > Actinomycetota > Mycobacterium)
Projected from a reference pathway through KEGG orthologs, so not all of it need apply to this organism.
Class: Genetic Information Processing > Folding, sorting and degradation

The proteasome is a protein-destroying apparatus involved in many essential cellular functions, such as regulation of cell cycle, cell differentiation, signal transduction pathways, antigen processing for appropriate immune responses, stress signaling, inflammatory responses, and apoptosis. It is capable of degrading a variety of cellular proteins in a rapid and timely fashion and most substrate proteins are modified by ubiquitin before their degradation by the proteasome. The proteasome is a large protein complex consisting of a proteolytic core called the 20S particle and ancillary factors that regulate its activity in various ways. The most common form is the 26S proteasome containing one 20S core particle and two 19S regulatory particles that enable the proteasome to degrade ubiquitinated proteins by an ATP-dependent mechanism. Another form is the immunoproteasome containing two 11S regulatory particles, PA28 alpha and PA28 beta, which are induced by interferon gamma under the conditions of intensified immune response. Other regulatory particles include PA28 gamma and PA200. Although PA28 gamma also belongs to a family of activators of the 20S proteasome, it is localized within the nucleus and forms a homoheptamer. PA28 gamma has been implicated in the regulation of cell cycle progression and apoptosis. PA200 has been identified as a large nuclear protein that stimulates proteasomal hydrolysis of peptides.

## Genes
  RC58_09925: ATPase AAA [K13527]
  RC58_09950: proteasome subunit alpha [K03432; EC 3.4.25.1]
  RC58_09945: proteasome subunit beta [K03433; EC 3.4.25.1]
